AGORA2 Acinetobacter baumannii NIPH 1669: Glycerophospholipid metabolism (part 2 of 2)
Organism: Acinetobacter baumannii NIPH 1669
182 reactions and 24 genes.

reaction | equation | compartment | EC | gene rule | PMID
isotetradecanoyl-phosphatidate cytidylyltransferase | CTP + proton + 1,2-diisotetradecanoyl-sn-glycerol 3-phosphate (12-methyl-tridecanoyl, iso-C14) → CDP-1,2-diisotetradecanoylglycerol (12-methyl-tridecanoyl, iso-C14) + Diphosphate | cytosol | 2.7.7.41 | F983_RS11515 | -
isotetradecanoyl-CDPdiacylglycerolsn-glycerol-3-phosphate 3-phosphatidyltransferase | CDP-1,2-diisotetradecanoylglycerol (12-methyl-tridecanoyl, iso-C14) + Glycerol 3-phosphate → CMP + proton + Phosphatidylglycerophosphate (12-methyltridecanoyl, iso-C14) | cytosol | 2.7.8.5 | F983_RS20475 | -
isotetradecanoyl-Phosphatidylglycerophosphate phosphohydrolase | Water + Phosphatidylglycerophosphate (12-methyltridecanoyl, iso-C14) → Phosphatidylglycerol (12-methyltridecanoyl, iso-C14) + hydrogenphosphate | cytosol | 3.1.3.27 | F983_RS04560 | -
isotetradecanoyl-CDPdiacylglycerol-serine O-phosphatidyltransferase | CDP-1,2-diisotetradecanoylglycerol (12-methyl-tridecanoyl, iso-C14) + L-serine → CMP + proton + Phosphatidylserine (12-methyl-tridecanoyl, iso-C14) | cytosol | 2.7.8.8 | F983_RS06405 | -
isotetradecanoyl-phosphatidylserine decarboxylase | proton + Phosphatidylserine (12-methyl-tridecanoyl, iso-C14) → Carbon dioxide + Phosphatidylethanolamine (12-methyl-tridecanoyl, iso-C14) | cytosol | 4.1.1.65 | F983_RS04620 | -
isopentadecanoyl-glycerol-3-phosphate O-acyltransferase | Glycerol 3-phosphate + proton + fa3coa,Iso-C15:0 CoA Isopentadecanoyl-CoA → 1-isopentadecanoyl-sn-glycerol 3-phosphate (13-methyl-tetradecanoyl, iso-C15) + Coenzyme A | cytosol | 2.3.1.15 | F983_RS06035 | -
isopentadecanoyl-1-acylglycerol-3-phosphate O-acyltransferase | 1-isopentadecanoyl-sn-glycerol 3-phosphate (13-methyl-tetradecanoyl, iso-C15) + fa3coa,Iso-C15:0 CoA Isopentadecanoyl-CoA → Coenzyme A + proton + 1,2-diisopentadecanoyl-sn-glycerol 3-phosphate (13-methyl-tetradecanoyl, iso-C15) | cytosol | 2.3.1.51 | F983_RS06550 or F983_RS07770 | -
isopentadecanoyl-phosphatidate cytidylyltransferase | CTP + proton + 1,2-diisopentadecanoyl-sn-glycerol 3-phosphate (13-methyl-tetradecanoyl, iso-C15) → CDP-1,2-diisopentadecanoylglycerol (13-methyl-tetradecanoyl, iso-C15) + Diphosphate | cytosol | 2.7.7.41 | F983_RS11515 | -
isopentadecanoyl-CDPdiacylglycerolsn-glycerol-3-phosphate 3-phosphatidyltransferase | CDP-1,2-diisopentadecanoylglycerol (13-methyl-tetradecanoyl, iso-C15) + Glycerol 3-phosphate → CMP + proton + Phosphatidylglycerophosphate (13-methyltetradecanoyl, iso-C15) | cytosol | 2.7.8.5 | F983_RS20475 | -
isopentadecanoyl-Phosphatidylglycerophosphate phosphohydrolase | Water + Phosphatidylglycerophosphate (13-methyltetradecanoyl, iso-C15) → Phosphatidylglycerol (13-methyltetradecanoyl, iso-C15) + hydrogenphosphate | cytosol | 3.1.3.27 | F983_RS04560 | -
isopentadecanoyl-CDPdiacylglycerol-serine O-phosphatidyltransferase | CDP-1,2-diisopentadecanoylglycerol (13-methyl-tetradecanoyl, iso-C15) + L-serine → CMP + proton + Phosphatidylserine (13-methyl-tetradecanoyl, iso-C15) | cytosol | 2.7.8.8 | F983_RS06405 | -
isopentadecanoyl-phosphatidylserine decarboxylase | proton + Phosphatidylserine (13-methyl-tetradecanoyl, iso-C15) → Carbon dioxide + Phosphatidylethanolamine (13-methyl-tetradecanoyl, iso-C15) | cytosol | 4.1.1.65 | F983_RS04620 | -
isohexadecanoyl-glycerol-3-phosphate O-acyltransferase | Glycerol 3-phosphate + proton + fa6coa,Iso-C16:0 CoA Isohexadecanoyl-CoA → 1-isohexadecanoyl-sn-glycerol 3-phosphate (14-methyl-pentadecanoyl, iso-C16) + Coenzyme A | cytosol | 2.3.1.15 | F983_RS06035 | -
isohexadecanoyl-1-acylglycerol-3-phosphate O-acyltransferase | 1-isohexadecanoyl-sn-glycerol 3-phosphate (14-methyl-pentadecanoyl, iso-C16) + fa6coa,Iso-C16:0 CoA Isohexadecanoyl-CoA → Coenzyme A + proton + 1,2-diisohexadecanoyl-sn-glycerol 3-phosphate (14-methyl-pentadecanoyl, iso-C16) | cytosol | 2.3.1.51 | F983_RS07770 or F983_RS06550 | -
isohexadecanoyl-phosphatidate cytidylyltransferase | CTP + proton + 1,2-diisohexadecanoyl-sn-glycerol 3-phosphate (14-methyl-pentadecanoyl, iso-C16) → CDP-1,2-diisohexadecanoylglycerol (14-methyl-pentadecanoyl, iso-C16) + Diphosphate | cytosol | 2.7.7.41 | F983_RS11515 | -
isohexadecanoyl-CDPdiacylglycerolsn-glycerol-3-phosphate 3-phosphatidyltransferase | CDP-1,2-diisohexadecanoylglycerol (14-methyl-pentadecanoyl, iso-C16) + Glycerol 3-phosphate → CMP + proton + Phosphatidylglycerophosphate (14-methylpentadecanoyl, iso-C16) | cytosol | 2.7.8.5 | F983_RS20475 | -
isohexadecanoyl-Phosphatidylglycerophosphate phosphohydrolase | Water + Phosphatidylglycerophosphate (14-methylpentadecanoyl, iso-C16) → Phosphatidylglycerol (14-methylpentadecanoyl, iso-C16) + hydrogenphosphate | cytosol | 3.1.3.27 | F983_RS04560 | -
isohexadecanoyl-CDPdiacylglycerol-serine O-phosphatidyltransferase | CDP-1,2-diisohexadecanoylglycerol (14-methyl-pentadecanoyl, iso-C16) + L-serine → CMP + proton + Phosphatidylserine (14-methyl-pentadecanoyl, iso-C16) | cytosol | 2.7.8.8 | F983_RS06405 | -
isohexadecanoyl-phosphatidylserine decarboxylase | proton + Phosphatidylserine (14-methyl-pentadecanoyl, iso-C16) → Carbon dioxide + Phosphatidylethanolamine (14-methyl-pentadecanoyl, iso-C16) | cytosol | 4.1.1.65 | F983_RS04620 | -
isoheptadecanoyl-glycerol-3-phosphate O-acyltransferase | Glycerol 3-phosphate + fa11coa, Iso-C17:0 CoA Isoheptadecanoyl-CoA → 1-isoheptadecanoyl-sn-glycerol 3-phosphate (15-methyl-hexadecanoyl, iso-C17) + Coenzyme A | cytosol | 2.3.1.15 | F983_RS06035 | -
isoheptadecanoyl-1-acylglycerol-3-phosphate O-acyltransferase | 1-isoheptadecanoyl-sn-glycerol 3-phosphate (15-methyl-hexadecanoyl, iso-C17) + fa11coa, Iso-C17:0 CoA Isoheptadecanoyl-CoA → Coenzyme A + 1,2-diisoheptadecanoyl-sn-glycerol 3-phosphate (15-methyl-hexadecanoyl, iso-C17) | cytosol | 2.3.1.51 | F983_RS06550 or F983_RS07770 | -
isoheptadecanoyl-phosphatidate cytidylyltransferase | CTP + proton + 1,2-diisoheptadecanoyl-sn-glycerol 3-phosphate (15-methyl-hexadecanoyl, iso-C17) → CDP-1,2-diisoheptadecanoylglycerol (15-methyl-hexadecanoyl, iso-C17) + Diphosphate | cytosol | 2.7.7.41 | F983_RS11515 | -
isoheptadecanoyl-CDPdiacylglycerolsn-glycerol-3-phosphate 3-phosphatidyltransferase | CDP-1,2-diisoheptadecanoylglycerol (15-methyl-hexadecanoyl, iso-C17) + Glycerol 3-phosphate → CMP + proton + Phosphatidylglycerophosphate (15-methyl-hexadecanoyl, iso-C17) | cytosol | 2.7.8.5 | F983_RS20475 | -
isoheptadecanoyl-Phosphatidylglycerophosphate phosphohydrolase | Water + Phosphatidylglycerophosphate (15-methyl-hexadecanoyl, iso-C17) → Phosphatidylglycerol (15-methyl-hexadecanoyl, iso-C17) + hydrogenphosphate | cytosol | 3.1.3.27 | F983_RS04560 | -
isoheptadecanoyl-CDPdiacylglycerol-serine O-phosphatidyltransferase | CDP-1,2-diisoheptadecanoylglycerol (15-methyl-hexadecanoyl, iso-C17) + L-serine → CMP + proton + Phosphatidylserine (15-methyl-hexadecanoyl, iso-C17) | cytosol | 2.7.8.8 | F983_RS06405 | -
isoheptadecanoyl-phosphatidylserine decarboxylase | proton + Phosphatidylserine (15-methyl-hexadecanoyl, iso-C17) → Carbon dioxide + Phosphatidylethanolamine (15-methyl-hexadecanoyl, iso-C17) | cytosol | 4.1.1.65 | F983_RS04620 | -
Glycerol-3-Phosphate Dehydrogenase (NAD) | Glycerol 3-phosphate + Nicotinamide adenine dinucleotide ⇌ Dihydroxyacetone phosphate + proton + Nicotinamide adenine dinucleotide - reduced | cytosol | 1.1.1.94 | F983_RS10195 | -
Alkaline Phosphatase | Dihydroxyacetone phosphate + Water → glycerone + hydrogenphosphate | cytosol | 3.1.3.1 | F983_RS19725 | -
glycerol-3-phosphate dehydrogenase (NADP) | Glycerol 3-phosphate + Nicotinamide adenine dinucleotide phosphate → Dihydroxyacetone phosphate + proton + Nicotinamide adenine dinucleotide phosphate - reduced | cytosol | 1.1.1.94 | F983_RS10195 | -
glycerol-3-phosphate dehydrogenase (ubiquinone-8) | Glycerol 3-phosphate + Ubiquinone-8 → Dihydroxyacetone phosphate + Ubiquinol-8 | cytosol | 1.1.99.5 | F983_RS08210 | -
glycerol-3-phosphate dehydrogenase (menaquinone-8) | Glycerol 3-phosphate + Menaquinone 8 → Dihydroxyacetone phosphate + Menaquinol 8 | cytosol | 1.1.99.5 | F983_RS08210 | -
glycerol-3-phosphate dehydrogenase (demethylmenaquinone-8) | 2-Demethylmenaquinone 8 + Glycerol 3-phosphate → 2-Demethylmenaquinol 8 + Dihydroxyacetone phosphate | cytosol | 1.1.99.5 | F983_RS08210 | -
glycerol 3 phosphate dehydrogenase FAD irreversible | Flavin adenine dinucleotide oxidized + Glycerol 3-phosphate → Dihydroxyacetone phosphate + Flavin adenine dinucleotide reduced | cytosol | - | F983_RS08210 | -
Phosphatidylserine syntase (n-C14:0) | CDP-1,2-ditetradecanoylglycerol + L-serine → CMP + proton + phosphatidylserine (ditetradecanoyl, n-C14:0) | cytosol | 2.7.8.8 | F983_RS06405 | -
Phosphatidylserine decarboxylase (n-C14:0) | proton + phosphatidylserine (ditetradecanoyl, n-C14:0) → Carbon dioxide + phosphatidylethanolamine (ditetradecanoyl, n-C14:0) | cytosol | 4.1.1.65 | F983_RS04620 | -
6-carboxyhexanoate-CoA ligase | ATP + Coenzyme A + Pimelate → AMP + Pimeloyl-CoA + Diphosphate | cytosol | 6.2.1.14 | - | -
diacylglycerol kinase (n-C12:0) | 1,2-Diacyl-sn-glycerol (didodecanoyl, n-C12:0) + ATP → ADP + proton + 1,2-didodecanoyl-sn-glycerol 3-phosphate | cytosol | 2.7.1.107 | F983_RS08250 | -
diacylglycerol kinase (n-C14:0) | 1,2-Diacyl-sn-glycerol (ditetradecanoyl, n-C14:0) + ATP → ADP + proton + 1,2-ditetradecanoyl-sn-glycerol 3-phosphate | cytosol | 2.7.1.107 | F983_RS08250 | -
diacylglycerol kinase (n-C14:1) | 1,2-Diacyl-sn-glycerol (ditetradec-7-enoyl, n-C14:1) + ATP → ADP + proton + 1,2-ditetradec-7-enoyl-sn-glycerol 3-phosphate | cytosol | 2.7.1.107 | F983_RS08250 | -
diacylglycerol kinase (n-C16:0) | 1,2-Diacyl-sn-glycerol (dihexadecanoyl, n-C16:0) + ATP → ADP + proton + 1,2-dihexadecanoyl-sn-glycerol 3-phosphate | cytosol | 2.7.1.107 | F983_RS08250 | -
diacylglycerol kinase (n-C16:1) | 1,2-Diacyl-sn-glycerol (dihexadec-9-enoyl, n-C16:1) + ATP → ADP + proton + 1,2-dihexadec-9-enoyl-sn-glycerol 3-phosphate | cytosol | 2.7.1.107 | F983_RS08250 | -
diacylglycerol kinase (n-C18:0) | 1,2-Diacyl-sn-glycerol (dioctadecanoyl, n-C18:0) + ATP → ADP + proton + 1,2-dioctadecanoyl-sn-glycerol 3-phosphate | cytosol | 2.7.1.107 | F983_RS08250 | -
diacylglycerol kinase (n-C18:1) | 1,2-Diacyl-sn-glycerol (dioctadec-11-enoyl, n-C18:1) + ATP → ADP + proton + 1,2-dioctadec-11-enoyl-sn-glycerol 3-phosphate | cytosol | 2.7.1.107 | F983_RS08250 | -
Glycerophosphodiester Phosphodiesterase (Glycerophosphocholine) | sn-Glycero-3-phosphocholine + Water → Choline + Glycerol 3-phosphate + proton | cytosol | 3.1.4.2, 3.1.4.46 | F983_RS07070 or F983_RS08260 or F983_RS21045 | -
anteisoheptadecanoyl-Diacylglycerol kinase | 1,2-Dianteisoheptadecanoyl-sn-glycerol + ATP → ADP + proton + 1,2-dianteisoheptadecanoyl-sn-glycerol 3-phosphate (14-methyl-hexadecanoyl, anteiso-C17) | cytosol | 2.7.1.107 | F983_RS08250 | -
anteisopentadecanoyl-Diacylglycerol kinase | 1,2-Dianteisopentadecanoyl-sn-glycerol + ATP → ADP + proton + 1,2-dianteisopentadecanoyl-sn-glycerol 3-phosphate (12-methyl-tetradecanoyl, anteiso-C15) | cytosol | 2.7.1.107 | F983_RS08250 | -
isoheptadecanoyl-Diacylglycerol kinase | 1,2-Diisoheptadecanoyl-sn-glycerol + ATP → ADP + proton + 1,2-diisoheptadecanoyl-sn-glycerol 3-phosphate (15-methyl-hexadecanoyl, iso-C17) | cytosol | 2.7.1.107 | F983_RS08250 | -
isohexadecanoyl-Diacylglycerol kinase | 1,2-Diisohexadecanoyl-sn-glycerol + ATP → ADP + proton + 1,2-diisohexadecanoyl-sn-glycerol 3-phosphate (14-methyl-pentadecanoyl, iso-C16) | cytosol | 2.7.1.107 | F983_RS08250 | -
isopentadecanoyl-Diacylglycerol kinase | 1,2-Diisopentadecanoyl-sn-glycerol + ATP → ADP + proton + 1,2-diisopentadecanoyl-sn-glycerol 3-phosphate (13-methyl-tetradecanoyl, iso-C15) | cytosol | 2.7.1.107 | F983_RS08250 | -
isotetradecanoyl-Diacylglycerol kinase | 1,2-Diisotetradecanoyl-sn-glycerol + ATP → ADP + proton + 1,2-diisotetradecanoyl-sn-glycerol 3-phosphate (12-methyl-tridecanoyl, iso-C14) | cytosol | 2.7.1.107 | F983_RS08250 | -
Lysophospholipase L1 (2-acylglycerophosphoethanolamine, n-C12:0) | 1-Acyl-sn-glycero-3-phosphoethanolamine (n-C12:0) + Water → laurate + sn-Glycero-3-phosphoethanolamine + proton | cytosol | 3.1.1.5 | F983_RS09745 or F983_RS10980 or F983_RS11280 or F983_RS09955 | -
Glycerophosphodiester phosphodiesterase (Glycerophosphoethanolamine) | sn-Glycero-3-phosphoethanolamine + Water → Ethanolamine + Glycerol 3-phosphate + proton | cytosol | 3.1.4.46 | F983_RS07070 or F983_RS08260 or F983_RS21045 | -
Lysophospholipase L1 (2-acylglycerophosphoethanolamine, n-C14:0) | 1-Acyl-sn-glycero-3-phosphoethanolamine (n-C14:0) + Water → sn-Glycero-3-phosphoethanolamine + proton + tetradecanoate (n-C14:0) | cytosol | 3.1.1.5 | F983_RS09955 or F983_RS11280 or F983_RS09745 or F983_RS10980 | -
Lysophospholipase L1 (2-acylglycerophosphoethanolamine, n-C14:1) | 1-Acyl-sn-glycero-3-phosphoethanolamine (n-C14:1) + Water → sn-Glycero-3-phosphoethanolamine + proton + tetradecenoate (n-C14:1) | cytosol | 3.1.1.5 | F983_RS09955 or F983_RS11280 or F983_RS09745 or F983_RS10980 | -
Lysophospholipase L1 (2-acylglycerophosphoethanolamine, n-C16:0) | 1-Acyl-sn-glycero-3-phosphoethanolamine (n-C16:0) + Water → sn-Glycero-3-phosphoethanolamine + proton + Hexadecanoate (n-C16:0) | cytosol | 3.1.1.5 | F983_RS09745 or F983_RS10980 or F983_RS11280 or F983_RS09955 | -
Lysophospholipase L1 (2-acylglycerophosphoethanolamine, n-C16:1) | 1-Acyl-sn-glycero-3-phosphoethanolamine (n-C16:1) + Water → sn-Glycero-3-phosphoethanolamine + proton + Hexadecenoate (n-C16:1) | cytosol | 3.1.1.5 | F983_RS11280 or F983_RS09955 or F983_RS09745 or F983_RS10980 | -
Lysophospholipase L1 (2-acylglycerophosphoethanolamine, n-C18:0) | 1-Acyl-sn-glycero-3-phosphoethanolamine (n-C18:0) + Water → sn-Glycero-3-phosphoethanolamine + proton + octadecanoate (n-C18:0) | cytosol | 3.1.1.5 | F983_RS09745 or F983_RS10980 or F983_RS09955 or F983_RS11280 | -
Lysophospholipase L1 (2-acylglycerophosphoethanolamine, n-C18:1) | 1-Acyl-sn-glycero-3-phosphoethanolamine (n-C18:1) + Water → sn-Glycero-3-phosphoethanolamine + proton + octadecenoate (n-C18:1) | cytosol | 3.1.1.5 | F983_RS11280 or F983_RS09955 or F983_RS09745 or F983_RS10980 | -
Lysophospholipase L1 (2-acylglycerophosphoglycerol, n-C12:0) | 1-Acyl-sn-glycero-3-phosphoglycerol (n-C12:0) + Water → laurate + Glycerophosphoglycerol + proton | cytosol | 3.1.1.5 | F983_RS11280 or F983_RS09955 or F983_RS09745 or F983_RS10980 | -
Glycerophosphodiester phosphodiesterase (Glycerophosphoglycerol) | Glycerophosphoglycerol + Water → Glycerol 3-phosphate + Glycerol + proton | cytosol | 3.1.4.46 | F983_RS21045 or F983_RS08260 or F983_RS07070 | -
Lysophospholipase L1 (2-acylglycerophosphoglycerol, n-C14:0) | 1-Acyl-sn-glycero-3-phosphoglycerol (n-C14:0) + Water → Glycerophosphoglycerol + proton + tetradecanoate (n-C14:0) | cytosol | 3.1.1.5 | F983_RS09955 or F983_RS11280 or F983_RS09745 or F983_RS10980 | -
Lysophospholipase L1 (2-acylglycerophosphoglycerol, n-C14:1) | 1-Acyl-sn-glycero-3-phosphoglycerol (n-C14:1) + Water → Glycerophosphoglycerol + proton + tetradecenoate (n-C14:1) | cytosol | 3.1.1.5 | F983_RS11280 or F983_RS09955 or F983_RS10980 or F983_RS09745 | -
Lysophospholipase L1 (2-acylglycerophosphoglycerol, n-C16:0) | 1-Acyl-sn-glycero-3-phosphoglycerol (n-C16:0) + Water → Glycerophosphoglycerol + proton + Hexadecanoate (n-C16:0) | cytosol | 3.1.1.5 | F983_RS09745 or F983_RS10980 or F983_RS11280 or F983_RS09955 | -
Lysophospholipase L1 (2-acylglycerophosphoglycerol, n-C16:1) | 1-Acyl-sn-glycero-3-phosphoglycerol (n-C16:1) + Water → Glycerophosphoglycerol + proton + Hexadecenoate (n-C16:1) | cytosol | 3.1.1.5 | F983_RS11280 or F983_RS09955 or F983_RS10980 or F983_RS09745 | -
Lysophospholipase L1 (2-acylglycerophosphoglycerol, n-C18:0) | 1-Acyl-sn-glycero-3-phosphoglycerol (n-C18:0) + Water → Glycerophosphoglycerol + proton + octadecanoate (n-C18:0) | cytosol | 3.1.1.5 | F983_RS11280 or F983_RS09955 or F983_RS10980 or F983_RS09745 | -
Lysophospholipase L1 (2-acylglycerophosphoglycerol, n-C18:1) | 1-Acyl-sn-glycero-3-phosphoglycerol (n-C18:1) + Water → Glycerophosphoglycerol + proton + octadecenoate (n-C18:1) | cytosol | 3.1.1.5 | F983_RS09955 or F983_RS11280 or F983_RS09745 or F983_RS10980 | -
Lysophospholipase L2 (2-acylglycerophosphotidate, n-C12:0) | 2-dodecanoyl-sn-glycerol 3-phosphate + Water → laurate + Glycerol 3-phosphate + 2 proton | cytosol | 3.1.1.5 | F983_RS10980 or F983_RS09745 or F983_RS09955 or F983_RS11280 | -
Lysophospholipase L2 (2-acylglycerophosphotidate, n-C14:0) | 2-tetradecanoyl-sn-glycerol 3-phosphate + Water → Glycerol 3-phosphate + 2 proton + tetradecanoate (n-C14:0) | cytosol | 3.1.1.5 | F983_RS10980 or F983_RS09745 or F983_RS11280 or F983_RS09955 | -
Lysophospholipase L2 (2-acylglycerophosphotidate, n-C14:1) | 2-tetradec-7-enoyl-sn-glycerol 3-phosphate + Water → Glycerol 3-phosphate + 2 proton + tetradecenoate (n-C14:1) | cytosol | 3.1.1.5 | F983_RS10980 or F983_RS09745 or F983_RS11280 or F983_RS09955 | -
Lysophospholipase L2 (2-acylglycerophosphotidate, n-C16:0) | 2-hexadecanoyl-sn-glycerol 3-phosphate + Water → Glycerol 3-phosphate + 2 proton + Hexadecanoate (n-C16:0) | cytosol | 3.1.1.5 | F983_RS09745 or F983_RS10980 or F983_RS11280 or F983_RS09955 | -
Lysophospholipase L2 (2-acylglycerophosphotidate, n-C16:1) | 2-hexadec-9-enoyl-sn-glycerol 3-phosphate + Water → Glycerol 3-phosphate + 2 proton + Hexadecenoate (n-C16:1) | cytosol | 3.1.1.5 | F983_RS10980 or F983_RS09745 or F983_RS11280 or F983_RS09955 | -
Lysophospholipase L2 (2-acylglycerophosphotidate, n-C18:0) | 2-octadecanoyl-sn-glycerol 3-phosphate + Water → Glycerol 3-phosphate + 2 proton + octadecanoate (n-C18:0) | cytosol | 3.1.1.5 | F983_RS10980 or F983_RS09745 or F983_RS09955 or F983_RS11280 | -
Lysophospholipase L2 (2-acylglycerophosphotidate, n-C18:1) | 2-octadec-11-enoyl-sn-glycerol 3-phosphate + Water → Glycerol 3-phosphate + 2 proton + octadecenoate (n-C18:1) | cytosol | 3.1.1.5 | F983_RS09745 or F983_RS10980 or F983_RS11280 or F983_RS09955 | -
Lysophospholipase L2 (2-acylglycerophosphoethanolamine, n-C12:0) | 2-Acyl-sn-glycero-3-phosphoethanolamine (n-C12:0) + Water → laurate + sn-Glycero-3-phosphoethanolamine + proton | cytosol | 3.1.1.5 | F983_RS09955 or F983_RS11280 or F983_RS10980 or F983_RS09745 | -
Lysophospholipase L2 (2-acylglycerophosphoethanolamine, n-C14:0) | 2-Acyl-sn-glycero-3-phosphoethanolamine (n-C14:0) + Water → sn-Glycero-3-phosphoethanolamine + proton + tetradecanoate (n-C14:0) | cytosol | 3.1.1.5 | F983_RS09745 or F983_RS10980 or F983_RS09955 or F983_RS11280 | -
Lysophospholipase L2 (2-acylglycerophosphoethanolamine, n-C14:1) | 2-Acyl-sn-glycero-3-phosphoethanolamine (n-C14:1) + Water → sn-Glycero-3-phosphoethanolamine + proton + tetradecenoate (n-C14:1) | cytosol | 3.1.1.5 | F983_RS09955 or F983_RS11280 or F983_RS10980 or F983_RS09745 | -
Lysophospholipase L2 (2-acylglycerophosphoethanolamine, n-C16:0) | 2-Acyl-sn-glycero-3-phosphoethanolamine (n-C16:0) + Water → sn-Glycero-3-phosphoethanolamine + proton + Hexadecanoate (n-C16:0) | cytosol | 3.1.1.5 | F983_RS09745 or F983_RS10980 or F983_RS11280 or F983_RS09955 | -
Lysophospholipase L2 (2-acylglycerophosphoethanolamine, n-C16:1) | 2-Acyl-sn-glycero-3-phosphoethanolamine (n-C16:1) + Water → sn-Glycero-3-phosphoethanolamine + proton + Hexadecenoate (n-C16:1) | cytosol | 3.1.1.5 | F983_RS09745 or F983_RS10980 or F983_RS09955 or F983_RS11280 | -
Lysophospholipase L2 (2-acylglycerophosphoethanolamine, n-C18:0) | 2-Acyl-sn-glycero-3-phosphoethanolamine (n-C18:0) + Water → sn-Glycero-3-phosphoethanolamine + proton + octadecanoate (n-C18:0) | cytosol | 3.1.1.5 | F983_RS10980 or F983_RS09745 or F983_RS09955 or F983_RS11280 | -
Lysophospholipase L2 (2-acylglycerophosphoethanolamine, n-C18:1) | 2-Acyl-sn-glycero-3-phosphoethanolamine (n-C18:1) + Water → sn-Glycero-3-phosphoethanolamine + proton + octadecenoate (n-C18:1) | cytosol | 3.1.1.5 | F983_RS11280 or F983_RS09955 or F983_RS09745 or F983_RS10980 | -
Lysophospholipase L2 (2-acylglycerophosphoglycerol, n-C12:0) | 2-Acyl-sn-glycero-3-phosphoglycerol (n-C12:0) + Water → laurate + Glycerophosphoglycerol + proton | cytosol | 3.1.1.5 | F983_RS09955 or F983_RS11280 or F983_RS09745 or F983_RS10980 | -
Lysophospholipase L2 (2-acylglycerophosphoglycerol, n-C14:0) | 2-Acyl-sn-glycero-3-phosphoglycerol (n-C14:0) + Water → Glycerophosphoglycerol + proton + tetradecanoate (n-C14:0) | cytosol | 3.1.1.5 | F983_RS09745 or F983_RS10980 or F983_RS09955 or F983_RS11280 | -
Lysophospholipase L2 (2-acylglycerophosphoglycerol, n-C14:1) | 2-Acyl-sn-glycero-3-phosphoglycerol (n-C14:1) + Water → Glycerophosphoglycerol + proton + tetradecenoate (n-C14:1) | cytosol | 3.1.1.5 | F983_RS10980 or F983_RS09745 or F983_RS09955 or F983_RS11280 | -
Lysophospholipase L2 (2-acylglycerophosphoglycerol, n-C16:0) | 2-Acyl-sn-glycero-3-phosphoglycerol (n-C16:0) + Water → Glycerophosphoglycerol + proton + Hexadecanoate (n-C16:0) | cytosol | 3.1.1.5 | F983_RS10980 or F983_RS09745 or F983_RS11280 or F983_RS09955 | -
Lysophospholipase L2 (2-acylglycerophosphoglycerol, n-C16:1) | 2-Acyl-sn-glycero-3-phosphoglycerol (n-C16:1) + Water → Glycerophosphoglycerol + proton + Hexadecenoate (n-C16:1) | cytosol | 3.1.1.5 | F983_RS09955 or F983_RS11280 or F983_RS10980 or F983_RS09745 | -
Lysophospholipase L2 (2-acylglycerophosphoglycerol, n-C18:0) | 2-Acyl-sn-glycero-3-phosphoglycerol (n-C18:0) + Water → Glycerophosphoglycerol + proton + octadecanoate (n-C18:0) | cytosol | 3.1.1.5 | F983_RS09745 or F983_RS10980 or F983_RS11280 or F983_RS09955 | -
Lysophospholipase L2 (2-acylglycerophosphoglycerol, n-C18:1) | 2-Acyl-sn-glycero-3-phosphoglycerol (n-C18:1) + Water → Glycerophosphoglycerol + proton + octadecenoate (n-C18:1) | cytosol | 3.1.1.5 | F983_RS10980 or F983_RS09745 or F983_RS11280 or F983_RS09955 | -